One subsystem of AGORA2 Enterococcus casseliflavus EC10, a genome-scale metabolic model of Enterococcus casseliflavus EC10, version 2.01: 7 reactions and 10 genes.

reaction | equation | compartment | EC | gene rule | PMID
2-Hydroxy-3-oxoadipate glyoxylate-lyase (carboxylating) | 2-Hydroxy-3-oxoadipate + CO2 <-> 2-Oxoglutarate + glyoxylate + H+ | cytosol | - | ECAG_RS11255 | -
Formamide hydro-lyase | Formamide <-> hydrogen cyanide + H2O | cytosol | - | ECAG_RS13990 | -
Glycoaldehyde:CO2 ligase | CO2 + glycolaldehyde -> H+ + 3-hydroxypyruvate | cytosol | 4.1.1.40 | ECAG_RS04480 or WP_005226045.1 | -
lacaldehyde reductase (S-propane-1,2-diol forming) | H+ + (S)-lactaldehyde + NADH <-> (S)-propane-1,2-diol + NAD+ | cytosol | 1.1.1.77 | (WP_005225357.1 or ECAG_RS01170) or (WP_005225357.1 or ECAG_RS01170) | -
Phosphoglycolate Phosphatase | 2-phosphonatoglycolate(3-) + H2O -> glycolate + phosphate | cytosol | 3.1.3.18 | ECAG_RS00335 or ECAG_RS00005 or WP_005230151.1 | -
tartronate semialdehyde reductase irreversible | 2-Hydroxy-3-oxopropanoate + H+ + NADH -> D-glycerate + NAD+ | cytosol | - | ECAG_RS03680 or ECAG_RS03680 | -
tartronate semialdehyde reductase, NADP | 2-Hydroxy-3-oxopropanoate + H+ + NADPH <-> D-glycerate + NADP+ | cytosol | 1.1.1.60 | ECAG_RS03680 or ECAG_RS03680 | -

Subsystem: Glyoxylate and dicarboxylate metabolism